Cardiolipin Biosynthesis CL(i-14:0/a-13:0/i-14:0/i-15:0) (SMP0060983, PW061933)

Organism: Homo sapiens
Category: Disease

Summary:
Cardiolipin (CL) is an important component of the inner mitochondrial membrane where it constitutes about 20% of the total lipid composition. It is essential for the optimal function of numerous enzymes that are involved in mitochondrial energy metabolism. (Wikipedia) Cardiolipin biosynthesis occurs mainly in the mitochondria, but there also exists an alternative synthesis route for CDP-diacylglycerol that takes place in the endoplasmic reticulum. This second route may supplement this pathway. All membrane-localized enzymes are coloured dark green in the image. First, dihydroxyacetone phosphate (or glycerone phosphate) from glycolysis is used by the cytosolic enzyme glycerol-3-phosphate dehydrogenase [NAD(+)] to synthesize sn-glycerol 3-phosphate. Second, the mitochondrial outer membrane enzyme glycerol-3-phosphate acyltransferase esterifies an acyl-group to the sn-1 position of sn-glycerol 3-phosphate to form 1-acyl-sn-glycerol 3-phosphate (lysophosphatidic acid or LPA). Third, the enzyme 1-acyl-sn-glycerol-3-phosphate acyltransferase converts LPA into phosphatidic acid (PA or 1,2-diacyl-sn-glycerol 3-phosphate) by esterifying an acyl-group to the sn-2 position of the glycerol backbone. PA is then transferred to the inner mitochondrial membrane to continue cardiolipin synthesis. Fourth, magnesium-dependent phosphatidate cytidylyltransferase catalyzes the conversion of PA into CDP-diacylglycerol. Fifth, CDP-diacylglycerol--glycerol-3-phosphate 3-phosphatidyltransferase synthesizes phosphatidylglycerophosphate (PGP). Sixth, phosphatidylglycerophosphatase and protein-tyrosine phosphatase dephosphorylates PGP to form phosphatidylglycerol (PG). Last, cardiolipin synthase catalyzes the synthesis of cardiolipin by transferring a phosphatidyl group from a second CDP-diacylglycerol to PG. It requires a divalent metal cation cofactor. Newly synthesized cardiolipins undergo remodeling, a process carried out by the enzyme tafazzin. A mutated tafazzin gene disrupts this post-synthetic remodeling and causes Barth syndrome (BTHS), an X-linked human disease (PMID: 16973164). BTHS patients seem to lack acyl specificity and consequently, many potential cardiolipin species can exist (PMID: 16226238).

Proteins:
Phosphatidate cytidylyltransferase 2 (CDS2, O95674); Cardiolipin synthase (CRLS1, Q9UJA2); CDP-diacylglycerol--glycerol-3-phosphate 3-phosphatidyltransferase, mitochondrial (PGS1, Q32NB8); Glycerol-3-phosphate acyltransferase 1, mitochondrial (GPAM, Q9HCL2); Glycerol-3-phosphate dehydrogenase [NAD(+)], cytoplasmic (GPD1, P21695); Phosphatidylglycerophosphatase and protein-tyrosine phosphatase 1 (PTPMT1, Q8WUK0); 1-acyl-sn-glycerol-3-phosphate acyltransferase epsilon (AGPAT5, Q9NUQ2)

Metabolites:
Anteisotridecanoyl-CoA; CDP-DG(i-14:0/a-13:0); CDP-DG(i-14:0/i-15:0); CL(i-14:0/a-13:0/i-14:0/i-15:0); Coenzyme A; Cytidine monophosphate; Cytidine triphosphate; Dihydroxyacetone phosphate; Glycerol 3-phosphate; Hydrogen Ion; Isotetradecanoyl-CoA; LPA(i-14:0/0:0); NAD; NADH; PA(i-14:0/a-13:0); PG(i-14:0/a-13:0); PGP(i-14:0/a-13:0); Phosphate; Pyrophosphate; Water

Steps:
1. NADH + Dihydroxyacetone phosphate + Hydrogen Ion => NAD + Glycerol 3-phosphate; enzyme: Glycerol-3-phosphate dehydrogenase [NAD(+)], cytoplasmic (GPD1)
2. Isotetradecanoyl-CoA + Glycerol 3-phosphate => Coenzyme A + LPA(i-14:0/0:0); enzyme: Glycerol-3-phosphate acyltransferase 1, mitochondrial (GPAM)
3. LPA(i-14:0/0:0) + Anteisotridecanoyl-CoA => Coenzyme A + PA(i-14:0/a-13:0); enzyme: 1-acyl-sn-glycerol-3-phosphate acyltransferase epsilon (AGPAT5)
4. Cytidine triphosphate + PA(i-14:0/a-13:0) => CDP-DG(i-14:0/a-13:0) + Pyrophosphate; enzyme: Phosphatidate cytidylyltransferase 2 (CDS2); EC 2.7.7.41
5. CDP-DG(i-14:0/a-13:0) + Glycerol 3-phosphate => Cytidine monophosphate + PGP(i-14:0/a-13:0); enzyme: CDP-diacylglycerol--glycerol-3-phosphate 3-phosphatidyltransferase, mitochondrial (PGS1); EC 2.7.8.5
6. Water + PGP(i-14:0/a-13:0) => PG(i-14:0/a-13:0) + Phosphate; enzyme: Phosphatidylglycerophosphatase and protein-tyrosine phosphatase 1 (PTPMT1)
7. CDP-DG(i-14:0/i-15:0) + PG(i-14:0/a-13:0) => Cytidine monophosphate + CL(i-14:0/a-13:0/i-14:0/i-15:0); enzyme: Cardiolipin synthase (CRLS1)

Linked pathways:
Glycolysis via Dihydroxyacetone phosphate

References:
PMID 16678169, PMID 21173190, PMID 22409430, PMID 18238778, PMID 16460752, PMID 24549054, PMID 7772607, PMID 14702039, PMID 17974005